Transport, Outer Membrane Porin in an organism or community that the file does not name
Subsystem of GCF_022693625.1 (pascalaldo/bigg_models_data), a genome-scale metabolic model of an organism or community that the file does not name. It holds 23 reactions and 2 genes.
The model file names no subsystems; reactions are grouped by the subsystem or pathway that their identifiers have in BiGG, VMH, KEGG or MetaCyc, so a group may be only a fragment of its pathway.

1. CO2 transport via diffusion (extracellular to periplasm)
   CO2 [extracellular space] ⇌ CO2 [periplasm]
   Genes: none (spontaneous)
   MetaNetX MNXR96810

2. Iron (II) transport via diffusion (extracellular to periplasm)
   Fe2+ [extracellular space] ⇌ Fe2+ [periplasm]
   Genes: CLOINNGCF_022693625_04525
   Rhea 28486, 28487; MetaNetX MNXR99505

3. H2O transport via diffusion (extracellular to periplasm)
   H2O [extracellular space] ⇌ H2O [periplasm]
   Genes: none (spontaneous)
   Rhea 29667, 29668; MetaNetX MNXR98641

4. Methanol transport via diffusion (extracellular to periplasm)
   Methanol [extracellular space] ⇌ Methanol [periplasm]
   Genes: none (spontaneous)
   Rhea 34871, 34872; MetaNetX MNXR101464

5. Magnesium (Mg+2) transport via diffusion (extracellular to periplasm)
   Magnesium [extracellular space] ⇌ Magnesium [periplasm]
   Genes: CLOINNGCF_022693625_23485
   Rhea 29827, 29828; MetaNetX MNXR101507

6. Ammonia transport via diffusion (extracellular to periplasm)
   Ammonium [extracellular space] ⇌ Ammonium [periplasm]
   Genes: none (spontaneous)
   Rhea 28747, 28748; MetaNetX MNXR101950

7. Oxygen transport via diffusion (extracellular to periplasm)
   O2 [extracellular space] ⇌ O2 [periplasm]
   Genes: none (spontaneous)
   MetaNetX MNXR102090

Boundary reactions, extracellular space, both ways: Adenine; 2-Aminoethylphosphonate; N-Acetyl-D-glucosamine(anhydrous)N-Acetylmuramic acid; Cadmium; D-Fructose; D Galactosamine C6H13NO5; Hydrogen; L-alanine-L-glutamate; 2(alpha-D-Mannosyl)-D-glycerate; D-Mannitol; L-Prolinylglycine; Putrescine; Selenate; Trehalose; Urea; Zinc.

Genes: CLOINNGCF_022693625_04525, CLOINNGCF_022693625_23485